A KEGG organism pathway
Organism: Sulfolobus acidocaldarius Ron12/I (Prokaryotes > Archaea > Thermoproteota > Sulfolobus)
The steps and any description are KEGG's general ones. This genome's genes are matched to them by orthology.
Only part of this genome's gene assignments is listed here.

Reactions:
  Sulfate => Adenylyl sulfate. ATP + Sulfate <=> Diphosphate + Adenylyl sulfate (R00529, EC 2.7.7.4). Catalysed by sulfate adenylyltransferase: sat (SacRon12I_10985).

This pathway is Sulfur cycle - Sulfolobus acidocaldarius Ron12/I.
KEGG pathway sacr01320
Class: Pathway map

Sulfur is one of the six most common chemical elements CHNOPS that constitute living organisms. This map shows a biogeochemical cycle of sulfur compounds and how different microorganisms are responsible for chemical transformations under different environments including atmospheric, hydrospheric and lithospheric environments. Details of chemical reactions and responsible enzymes are shown in map00920 for Sulfur metabolism. Here chemical transformations are represented by KEGG modules, including sulfur reduction from elemental sulfur to hydrogen sulfide by sulfur-reducing bacteria and archaea, sulfide oxidation from hydrogen sulfide to elemental sulfur by sulfur-oxidizing phototrophs, sulfur oxidataion from thiosulfate to sulfate by sulfur-oxidizing chemotrophs, dissimilatory sulfate reduction by sulfate-reducing bacteria and archaea, and assimilatory sulfate reduction by both prokaryotes and eukaryotes excluding animals.
